Pathway: Inositol phosphate metabolism - Lactococcus lactis subsp. lactis CV56
KEGG pathway llt00562
Organism: Lactococcus lactis subsp. lactis CV56 (Prokaryotes > Bacteria > Bacilli > Lactococcus)
Genes are placed on KEGG's reference pathway by orthology. The organism may not use every step.
Class: Metabolism > Carbohydrate metabolism

[Reactions]
- 1D-myo-Inositol 3-phosphate => myo-Inositol. 1D-myo-Inositol 3-phosphate + H2O <=> myo-Inositol + Orthophosphate (R01187, EC 3.1.3.25). Catalysed by myo-inositol-1(or 4)-monophosphatase: yfdE (CVCAS_0457).
- Inositol 1-phosphate => myo-Inositol. Inositol 1-phosphate + H2O <=> myo-Inositol + Orthophosphate (R01185, EC 3.1.3.25). Catalysed by myo-inositol-1(or 4)-monophosphatase: yfdE.
- Glycerone phosphate => D-Glyceraldehyde 3-phosphate. D-Glyceraldehyde 3-phosphate <=> Glycerone phosphate (R01015, EC 5.3.1.1). Catalysed by triosephosphate isomerase (TIM): tpiA (CVCAS_1105).
- myo-Inositol 4-phosphate => myo-Inositol. myo-Inositol 4-phosphate + H2O <=> myo-Inositol + Orthophosphate (R01186, EC 3.1.3.25). Catalysed by myo-inositol-1(or 4)-monophosphatase: yfdE.
